Methylacidiphylum fumariolicum Pic - GEMv1.0.2 (cristalzucsd/Methylacidiphilum_fumariolicum): Ubiquinone and other terpenoid-quinone biosynthesis
Organism: an organism or community that the file does not name
5 reactions and 5 genes.
The model file names no subsystems; reactions are grouped by the subsystem or pathway that their identifiers have in BiGG, VMH, KEGG or MetaCyc, so a group may be only a fragment of its pathway.

1. Hydroxybenzoate hexaprenyltransferase (HBZHPT), EC 2.5.1.39
   all-trans-hexaprenyl diphosphate + 4-hydroxybenzoate <=> diphosphate + 4-hydroxy-3-hexaprenylbenzoate  (cytosol)
   Genes: ubiA [KZZ20_RS10775]

2. Chorismate dehydratase (CHORD), EC 4.2.1.151
   chorismate <=> 3-[(1-carboxyvinyl)oxy]benzoate + H2O  (cytosol)
   Genes: KZZ20_RS03815

3. Aminodeoxyfutalosine synthase (AFTS), EC 2.5.1.120
   3-[(1-carboxyvinyl)oxy]benzoate + S-adenosyl-L-methionine + H2O => 6-amino-6-deoxyfutalosine + hydrogencarbonate + L-methionine + H+  (cytosol)
   Genes: mqnE [KZZ20_RS10780]

4. Aminodeoxyfutalosine deaminase (AFUTD), EC 3.5.4.40
   6-amino-6-deoxyfutalosine + H+ + H2O => ammonium + futalosine  (cytosol)
   Genes: KZZ20_RS08345

5. 1,4-dihydroxy-6-naphthoate synthase (DHNAS1)
   cyclic dehypoxanthine futalosine => 1,4-dihydroxy-6-naphthoate + dihydroxyacetone  (cytosol)
   Genes: KZZ20_RS10575

Genes: mqnE, ubiA, KZZ20_RS03815, KZZ20_RS08345, KZZ20_RS10575